One subsystem of MYb176 (Mvgnu/glyclact), a genome-scale metabolic model of an organism or community that the file does not name: 23 reactions and 40 genes.
The model file names no subsystems; reactions are grouped by the subsystem or pathway that their identifiers have in BiGG, VMH, KEGG or MetaCyc, so a group may be only a fragment of its pathway.

- D-Glycerate 2-phosphate ⇌ H2O + Phosphoenolpyruvate in the cytosol. Enolase (EC 4.2.1.11), encoded by GAPJFNCP_03657.
- ADP + H+ + Phosphoenolpyruvate → ATP + Pyruvate in the cytosol. Pyruvate kinase (EC 2.7.1.40), encoded by GAPJFNCP_00255 or GAPJFNCP_00491 or GAPJFNCP_01543.
- L-Lactate + Nicotinamide adenine dinucleotide ⇌ H+ + Nicotinamide adenine dinucleotide - reduced + Pyruvate in the cytosol. L-lactate dehydrogenase (EC 1.1.1.27), encoded by GAPJFNCP_03283.
- Coenzyme A + Nicotinamide adenine dinucleotide + Pyruvate → Acetyl-CoA + CO2 + Nicotinamide adenine dinucleotide - reduced in the cytosol. Pyruvate dehydrogenase (EC 1.2.1.51, 1.2.4.1, 1.8.1.4, 2.3.1.12), encoded by GAPJFNCP_01417 or (GAPJFNCP_02545 and GAPJFNCP_02547) or (GAPJFNCP_02545 and GAPJFNCP_02546 and GAPJFNCP_02547).
- ATP + H2O + Pyruvate → AMP + 2 H+ + Phosphoenolpyruvate + Phosphate in the cytosol. Phosphoenolpyruvate synthase (EC 2.7.9.2), encoded by GAPJFNCP_00270.
- D-Glucose 1-phosphate + H2O → D-Glucose + Phosphate in the cytosol. Glucose-1-phosphatase (EC 3.1.3.10), encoded by GAPJFNCP_00888 or GAPJFNCP_03390 or GAPJFNCP_04078.
- ATP + D-Glucose → ADP + D-Glucose 6-phosphate + H+ in the cytosol. Hexokinase (D-glucose:ATP) (EC 2.7.1.1, 2.7.1.2), encoded by GAPJFNCP_00089 or GAPJFNCP_00946 or GAPJFNCP_01973.
- D-Glucose 6-phosphate ⇌ Alpha-D-glucose 6 phosphate in the cytosol. G6PI2_2, no gene assigned.
- D-Glucose 6-phosphate + H2O → D-Glucose + Phosphate in the cytosol. Glucose-6-phosphate phosphatase (EC 3.1.3.58, 3.1.3.9), encoded by GAPJFNCP_00888 or GAPJFNCP_01831 or GAPJFNCP_04120.
- D-Glucose 6-phosphate ⇌ D-Fructose 6-phosphate in the cytosol. Glucose-6-phosphate isomerase (EC 5.3.1.9), encoded by GAPJFNCP_02120 or GAPJFNCP_02461.
- D-Fructose 6-phosphate ⇌ Dihydroxyacetone + Glyceraldehyde 3-phosphate in the cytosol. Fructose 6-phosphate aldolase (EC 4.1.2), encoded by GAPJFNCP_01828.
- D-Fructose 1,6-bisphosphate ⇌ Dihydroxyacetone phosphate + Glyceraldehyde 3-phosphate in the cytosol. Fructose-bisphosphate aldolase (EC 4.1.2.13), encoded by GAPJFNCP_00727 or GAPJFNCP_02175 or GAPJFNCP_02974.
- Dihydroxyacetone phosphate ⇌ Glyceraldehyde 3-phosphate in the cytosol. Triose-phosphate isomerase (EC 5.3.1.1), encoded by GAPJFNCP_03333.
- Glyceraldehyde 3-phosphate + Nicotinamide adenine dinucleotide + Phosphate ⇌ 3-Phospho-D-glyceroyl phosphate + H+ + Nicotinamide adenine dinucleotide - reduced in the cytosol. Glyceraldehyde-3-phosphate dehydrogenase (EC 1.2.1.12, 1.2.1.59), encoded by GAPJFNCP_00378 or GAPJFNCP_01262 or GAPJFNCP_01444.
- 3-Phospho-D-glyceroyl phosphate + H+ + Nicotinamide adenine dinucleotide phosphate - reduced → Glyceraldehyde 3-phosphate + Nicotinamide adenine dinucleotide phosphate + Phosphate in the cytosol. Glyceraldehyde-3-phosphate dehydrogenase (NAD(P)+) (phosphorylating) (EC 1.2.1.13, 1.2.1.59), encoded by GAPJFNCP_00378 or GAPJFNCP_01262.
- 3-Phospho-D-glycerate + ATP ⇌ 3-Phospho-D-glyceroyl phosphate + ADP in the cytosol. Phosphoglycerate kinase (EC 2.7.2.3), encoded by GAPJFNCP_02973.
- ATP + D-Fructose 6-phosphate → ADP + D-Fructose 1,6-bisphosphate + H+ in the cytosol. Phosphofructokinase (EC 2.7.1.11), encoded by GAPJFNCP_00298 or GAPJFNCP_04040.
- D-Fructose 1,6-bisphosphate + H2O → D-Fructose 6-phosphate + Phosphate in the cytosol. Fructose-bisphosphatase (EC 3.1.3.11), encoded by GAPJFNCP_02308 or GAPJFNCP_03329 or GAPJFNCP_03390.
- D-Glucose 1-phosphate + H2O → D-Glucose + Phosphate in the periplasm. Glucose-1-phosphatase (EC 3.1.3.10), encoded by GAPJFNCP_01633.
- ATP + D-Glucose 1-phosphate + H+ → ADPglucose + Diphosphate in the cytosol. Glucose-1-phosphate adenylyltransferase (EC 2.7.7.27), encoded by GAPJFNCP_03112.
- D-Glycerate 2-phosphate ⇌ 3-Phospho-D-glycerate in the cytosol. Phosphoglycerate mutase (EC 5.4.2.1, 5.4.2.11, 5.4.2.12), encoded by GAPJFNCP_01911 or GAPJFNCP_02427 or GAPJFNCP_03290.
- Glycogen C6H10O5 → Branching glycogen in the cytosol. 1,4-alpha-glucan branching enzyme (glycogen -> bglycogen) (EC 2.4.1.18), encoded by GAPJFNCP_03114.
- Branching glycogen → Glycogen C6H10O5 in the cytosol. Glycogen debranching enzyme (bglycogen -> glycogen) (EC 2.4.1.18), encoded by GAPJFNCP_03113.

Subsystem: Glycolysis / Gluconeogenesis